Biosynthesis of unsaturated fatty acids in Saccharomyces cerevisiae S288C
Subsystem of The Consensus Genome-Scale Metabolic Model of Yeast (ankueken/concordant_complexes), a genome-scale metabolic model of Saccharomyces cerevisiae S288C. It holds 79 reactions and 11 genes.

reaction | equation | compartment | EC | gene rule | PMID
r_0100: acetyl-CoA C-acyltransferase (palmitoyl-CoA) | 3-oxooctadecanoyl-CoA + CoA => acetyl-CoA + palmitoyl-CoA | peroxisome | - | POT1 | -
r_0123: acyl-CoA oxidase (hexadecanoyl-CoA) | oxygen + palmitoyl-CoA => hexadec-2-enoyl-CoA + hydrogen peroxide | peroxisome | - | POX1 | -
r_0847: peroxisomal acyl-CoA thioesterase | H2O + palmitoyl-CoA => CoA + H+ + palmitate | peroxisome | - | TES1 | -
r_0101: acetyl-CoA C-acyltransferase (tetracosanoyl-CoA) | 3-oxohexacosanoyl-CoA + CoA => acetyl-CoA + tetracosanoyl-CoA | peroxisome | - | POT1 | -
r_2241: acyl-CoA oxidase (tetracosanoyl-CoA) | oxygen + tetracosanoyl-CoA => hydrogen peroxide + trans-tetracos-2-enoyl-CoA | peroxisome | - | POX1 | -
r_0102: acetyl-CoA C-acyltransferase (myristoyl-CoA) | 3-oxopalmitoyl-CoA + CoA => acetyl-CoA + myristoyl-CoA | peroxisome | - | POT1 | -
r_0125: acyl-CoA oxidase (tetradecanoyl-CoA) | myristoyl-CoA + oxygen => hydrogen peroxide + trans-tetradec-2-enoyl-CoA | peroxisome | - | POX1 | -
r_0848: peroxisomal acyl-CoA thioesterase | H2O + myristoyl-CoA => CoA + H+ + myristate | peroxisome | - | TES1 | -
r_0105: acetyl-CoA C-acyltransferase (lauroyl-CoA) | 3-oxotetradecanoyl-CoA + CoA => acetyl-CoA + lauroyl-CoA | peroxisome | - | POT1 | -
r_0121: acyl-CoA oxidase (dodecanoyl-CoA) | lauroyl-CoA + oxygen => hydrogen peroxide + trans-dodec-2-enoyl-CoA | peroxisome | - | POX1 | -
r_0845: peroxisomal acyl-CoA thioesterase | H2O + lauroyl-CoA => CoA + H+ + laurate | peroxisome | - | TES1 | -
r_0106: acetyl-CoA C-acyltransferase (octanoyl-CoA) | 3-oxodecanoyl-CoA + CoA => acetyl-CoA + octanoyl-CoA | peroxisome | - | POT1 | -
r_0850: peroxisomal acyl-CoA thioesterase | H2O + octanoyl-CoA => CoA + H+ + octanoate | peroxisome | - | TES1 | -
r_2238: acyl-CoA oxidase (octanoyl-CoA) | octanoyl-CoA + oxygen => hydrogen peroxide + trans-oct-2-enoyl-CoA | peroxisome | - | POX1 | -
r_0107: acetyl-CoA C-acyltransferase (decanoyl-CoA) | 3-oxolauroyl-CoA + CoA => acetyl-CoA + decanoyl-CoA | peroxisome | - | POT1 | -
r_0120: acyl-CoA oxidase (decanoyl-CoA) | decanoyl-CoA + oxygen => hydrogen peroxide + trans-dec-2-enoyl-CoA | peroxisome | - | POX1 | -
r_0844: peroxisomal acyl-CoA thioesterase | decanoyl-CoA + H2O => CoA + decanoate + H+ | peroxisome | - | TES1 | -
r_0122: acyl-CoA oxidase (hexacosanoyl-CoA) | hexacosanoyl-CoA + oxygen => hydrogen peroxide + trans-hexacos-2-enoyl-CoA | peroxisome | - | POX1 | -
r_2145: 3-oxoacyl-ACP reductase (3-hydroxybutanoyl-ACP) | H+ + NADPH + acetoacetyl-ACP => NADP(+) + 3-hydroxybutanoyl-ACP | mitochondrion | - | OAR1 | -
r_2146: 3-oxoacyl-ACP reductase (3-hydroxyhexanoyl-ACP) | H+ + NADPH + 3-oxo-hexanoyl-ACP => NADP(+) + 3-hydroxyhexanoyl-ACP | mitochondrion | - | OAR1 | -
r_2147: 3-oxoacyl-ACP reductase (3-hydroxyoctanoyl-ACP) | H+ + NADPH + 3-oxo-octanoyl-ACP => NADP(+) + 3-hydroxyoctanoyl-ACP | mitochondrion | - | OAR1 | -
r_2154: elongase I (3-oxotetradecanoyl-CoA) | lauroyl-CoA + malonyl-CoA + H+ => CO2 + CoA + 3-oxotetradecanoyl-CoA | endoplasmic reticulum membrane | - | ELO1 | -
r_2161: B-ketoacyl-CoA reductase ((S)-3-hydroxytetradecanoyl-CoA) | H+ + 3-oxotetradecanoyl-CoA + NADPH => NADP(+) + (S)-3-hydroxytetradecanoyl-CoA | endoplasmic reticulum membrane | - | IFA38 | -
r_2168: B-hydroxyacyl-CoA dehydratase (trans-tetradec-2-enoyl-CoA) | (S)-3-hydroxytetradecanoyl-CoA <=> H2O + trans-tetradec-2-enoyl-CoA | endoplasmic reticulum membrane | - | PHS1 | -
r_2175: trans-2-enoyl-CoA reductase (n-C14:0CoA) | H+ + NADPH + trans-tetradec-2-enoyl-CoA => myristoyl-CoA + NADP(+) | endoplasmic reticulum membrane | - | TSC13 | -
r_2155: elongase I (3-oxopalmitoyl-CoA) | malonyl-CoA + H+ + myristoyl-CoA => CO2 + CoA + 3-oxopalmitoyl-CoA | endoplasmic reticulum membrane | - | ELO1 | -
r_2162: B-ketoacyl-CoA reductase ((S)-3-hydroxypalmitoyl-CoA) | H+ + 3-oxopalmitoyl-CoA + NADPH => NADP(+) + (S)-3-hydroxypalmitoyl-CoA | endoplasmic reticulum membrane | - | IFA38 | -
r_2169: B-hydroxyacyl-CoA dehydratase (trans-hexadec-2-enoyl-CoA) | (S)-3-hydroxypalmitoyl-CoA <=> H2O + trans-hexadec-2-enoyl-CoA | endoplasmic reticulum membrane | - | PHS1 | -
r_2176: trans-2-enoyl-CoA reductase (n-C16:0CoA) | H+ + NADPH + trans-hexadec-2-enoyl-CoA => palmitoyl-CoA + NADP(+) | endoplasmic reticulum membrane | - | TSC13 | -
r_2156: elongase II (3-oxooctadecanoyl-CoA) | malonyl-CoA + H+ + palmitoyl-CoA => CO2 + CoA + 3-oxooctadecanoyl-CoA | endoplasmic reticulum membrane | - | ELO2 | -
r_2163: B-ketoacyl-CoA reductase (3-hydroxyoctadecanoyl-CoA) | H+ + 3-oxooctadecanoyl-CoA + NADPH => NADP(+) + 3-hydroxyoctadecanoyl-CoA | endoplasmic reticulum membrane | - | IFA38 | -
r_2170: B-hydroxyacyl-CoA dehydratase (trans-octadec-2-enoyl-CoA) | 3-hydroxyoctadecanoyl-CoA <=> H2O + trans-octadec-2-enoyl-CoA | endoplasmic reticulum membrane | - | PHS1 | -
r_2177: trans-2-enoyl-CoA reductase (n-C18:0CoA) | H+ + NADPH + trans-octadec-2-enoyl-CoA => stearoyl-CoA + NADP(+) | endoplasmic reticulum membrane | - | TSC13 | -
r_2157: elongase II or III (3-oxoicosanoyl-CoA) | malonyl-CoA + H+ + stearoyl-CoA => CO2 + CoA + 3-oxoicosanoyl-CoA | endoplasmic reticulum membrane | - | ELO2 or ELO3 | -
r_2164: B-ketoacyl-CoA reductase (3-hydroxyicosanoyl-CoA) | H+ + 3-oxoicosanoyl-CoA + NADPH => NADP(+) + 3-hydroxyicosanoyl-CoA | endoplasmic reticulum membrane | - | IFA38 | -
r_2171: B-hydroxyacyl-CoA dehydratase (trans-icos-2-enoyl-CoA) | 3-hydroxyicosanoyl-CoA <=> H2O + trans-icos-2-enoyl-CoA | endoplasmic reticulum membrane | - | PHS1 | -
r_2178: trans-2-enoyl-CoA reductase (n-C20:0CoA) | H+ + NADPH + trans-icos-2-enoyl-CoA => icosanoyl-CoA + NADP(+) | endoplasmic reticulum membrane | - | TSC13 | -
r_2158: elongase II or III (3-oxodocosanoyl-CoA) | malonyl-CoA + H+ + icosanoyl-CoA => CO2 + CoA + 3-oxodocosanoyl-CoA | endoplasmic reticulum membrane | - | ELO2 or ELO3 | -
r_2165: B-ketoacyl-CoA reductase (3-hydroxydocosanoyl-CoA) | H+ + 3-oxodocosanoyl-CoA + NADPH => NADP(+) + 3-hydroxydocosanoyl-CoA | endoplasmic reticulum membrane | - | IFA38 | -
r_2172: B-hydroxyacyl-CoA dehydratase (trans-docos-2-enoyl-CoA) | 3-hydroxydocosanoyl-CoA <=> H2O + trans-docos-2-enoyl-CoA | endoplasmic reticulum membrane | - | PHS1 | -
r_2179: trans-2-enoyl-CoA reductase (n-C22:0CoA) | H+ + NADPH + trans-docos-2-enoyl-CoA => docosanoyl-CoA + NADP(+) | endoplasmic reticulum membrane | - | TSC13 | -
r_2159: elongase II or III (3-oxotetracosanoyl-CoA) | malonyl-CoA + H+ + docosanoyl-CoA => CO2 + CoA + 3-oxotetracosanoyl-CoA | endoplasmic reticulum membrane | - | ELO2 or ELO3 | -
r_2166: B-ketoacyl-CoA reductase (3-hydroxytetracosanoyl-CoA) | H+ + 3-oxotetracosanoyl-CoA + NADPH => NADP(+) + 3-hydroxytetracosanoyl-CoA | endoplasmic reticulum membrane | - | IFA38 | -
r_2173: B-hydroxyacyl-CoA dehydratase (trans-tetracos-2-enoyl-CoA) | 3-hydroxytetracosanoyl-CoA => H2O + trans-tetracos-2-enoyl-CoA | endoplasmic reticulum membrane | - | PHS1 | -
r_2180: trans-2-enoyl-CoA reductase (n-C24:0CoA) | H+ + NADPH + trans-tetracos-2-enoyl-CoA => tetracosanoyl-CoA + NADP(+) | endoplasmic reticulum membrane | - | TSC13 | -
r_2160: elongase III (3-oxohexacosanoyl-CoA) | malonyl-CoA + H+ + tetracosanoyl-CoA => CO2 + CoA + 3-oxohexacosanoyl-CoA | endoplasmic reticulum membrane | - | ELO3 | -
r_2167: B-ketoacyl-CoA reductase ((S)-3-hydroxyhexacosanoyl-CoA) | H+ + 3-oxohexacosanoyl-CoA + NADPH => NADP(+) + (S)-3-hydroxyhexacosanoyl-CoA | endoplasmic reticulum membrane | - | IFA38 | -
r_2174: B-hydroxyacyl-CoA dehydratase (trans-hexacos-2-enoyl-CoA) | (S)-3-hydroxyhexacosanoyl-CoA <=> H2O + trans-hexacos-2-enoyl-CoA | endoplasmic reticulum membrane | - | PHS1 | -
r_2181: trans-2-enoyl-CoA reductase (n-C26:0CoA) | H+ + NADPH + trans-hexacos-2-enoyl-CoA => NADP(+) + hexacosanoyl-CoA | endoplasmic reticulum membrane | - | TSC13 | -
r_2183: stearoyl-CoA desaturase (n-C18:0CoA -> n-C18:1CoA), ER membrane | H+ + stearoyl-CoA + oxygen + NADH => 2 H2O + NAD + oleoyl-CoA | endoplasmic reticulum membrane | - | OLE1 | -
r_2182: palmitoyl-CoA desaturase (n-C16:0CoA -> n-C16:1CoA), ER membrane | H+ + palmitoyl-CoA + oxygen + NADH => 2 H2O + palmitoleoyl-CoA(4-) + NAD | endoplasmic reticulum membrane | - | OLE1 | -
r_2234: peroxisomal acyl-CoA thioesterase (16:1) | H2O + palmitoleoyl-CoA(4-) => CoA + H+ + palmitoleate | peroxisome | - | TES1 | -
r_2235: peroxisomal acyl-CoA thioesterase (18:1) | H2O + oleoyl-CoA => CoA + H+ + oleate | peroxisome | - | TES1 | -
r_2242: acyl-CoA oxidase (palmitoleoyl-CoA) | 4 H+ + oxygen + palmitoleoyl-CoA(4-) => hydrogen peroxide + trans-2,cis-9-hexadecadienoyl-CoA | peroxisome | - | POX1 | -
r_2245: acyl-CoA oxidase (oleoyl-CoA) | oleoyl-CoA + oxygen => hydrogen peroxide + trans-2,cis-9-octadecadienoyl-CoA | peroxisome | - | POX1 | -
r_2283: acetyl-CoA C-acyltransferase (acetyl-CoA) | CoA + acetoacetyl-CoA => 2 acetyl-CoA | peroxisome | - | POT1 | -
r_2284: acetyl-CoA C-acyltransferase (butanoyl-CoA) | CoA + 3-oxohexanoyl-CoA => acetyl-CoA + butanoyl-CoA | peroxisome | - | POT1 | -
r_2232: peroxisomal acyl-CoA thioesterase (4:0) | H2O + butanoyl-CoA => CoA + 5 H+ + butyrate | peroxisome | - | TES1 | -
r_2236: acyl-CoA oxidase (butanoyl-CoA) | oxygen + butanoyl-CoA => hydrogen peroxide + but-2-enoyl-CoA | peroxisome | - | POX1 | -
r_2285: acetyl-CoA C-acyltransferase (hexanoyl-CoA) | CoA + 3-oxooctanoyl-CoA => acetyl-CoA + hexanoyl-CoA | peroxisome | - | POT1 | -
r_2233: peroxisomal acyl-CoA thioesterase (6:0) | H2O + hexanoyl-CoA => CoA + 5 H+ + hexanoate | peroxisome | - | TES1 | -
r_2237: acyl-CoA oxidase (hexanoyl-CoA) | oxygen + hexanoyl-CoA => hydrogen peroxide + trans-hex-2-enoyl-CoA | peroxisome | - | POX1 | -
r_2286: acetyl-CoA C-acyltransferase (stearoyl-CoA) | CoA + 3-oxoicosanoyl-CoA => acetyl-CoA + stearoyl-CoA | peroxisome | - | POT1 | -
r_0124: acyl-CoA oxidase (octadecanoyl-CoA) | oxygen + stearoyl-CoA => hydrogen peroxide + trans-octadec-2-enoyl-CoA | peroxisome | - | POX1 | -
r_0849: peroxisomal acyl-CoA thioesterase | H2O + stearoyl-CoA => CoA + H+ + stearate | peroxisome | - | TES1 | -
r_2287: acetyl-CoA C-acyltransferase (icosanoyl-CoA) | CoA + 3-oxodocosanoyl-CoA => acetyl-CoA + icosanoyl-CoA | peroxisome | - | POT1 | -
r_2239: acyl-CoA oxidase (icosanoyl-CoA) | oxygen + icosanoyl-CoA => hydrogen peroxide + trans-icos-2-enoyl-CoA | peroxisome | - | POX1 | -
r_2288: acetyl-CoA C-acyltransferase (docosanoyl-CoA) | CoA + 3-oxotetracosanoyl-CoA => acetyl-CoA + docosanoyl-CoA | peroxisome | - | POT1 | -
r_2240: acyl-CoA oxidase (docosanoyl-CoA) | oxygen + docosanoyl-CoA => hydrogen peroxide + trans-docos-2-enoyl-CoA | peroxisome | - | POX1 | -
r_2289: acetyl-CoA C-acyltransferase (cis-tetradec-7-enoyl-CoA) | CoA + 3-oxo-cis-hexadec-9-enoyl-CoA => acetyl-CoA + cis-tetradec-7-enoyl-CoA | peroxisome | - | POT1 | -
r_2243: acyl-CoA oxidase (cis-tetradec-7-enoyl-CoA) | oxygen + cis-tetradec-7-enoyl-CoA => hydrogen peroxide + trans-2,cis-7-tetradecadienoyl-CoA | peroxisome | - | POX1 | -
r_2290: acetyl-CoA C-acyltransferase (cis-dodec-5-enoyl-CoA) | CoA + 3-oxo-cis-tetradec-7-enoyl-CoA => acetyl-CoA + cis-dodec-5-enoyl-CoA | peroxisome | - | POT1 | -
r_2244: acyl-CoA oxidase (cis-dodec-5-enoyl-CoA) | oxygen + cis-dodec-5-enoyl-CoA => hydrogen peroxide + trans-2,cis-5-dodecadienoyl-CoA | peroxisome | - | POX1 | -
r_2291: acetyl-CoA C-acyltransferase (cis-dec-3-enoyl-CoA) | CoA + 3-oxo-cis-dodec-5-enoyl-CoA => acetyl-CoA + cis-dec-3-enoyl-CoA | peroxisome | - | POT1 | -
r_2292: acetyl-CoA C-acyltransferase (cis-hexadec-7-enoyl-CoA) | CoA + 3-oxo-cis-octadec-9-enoyl-CoA => acetyl-CoA + cis-hexadec-7-enoyl-CoA | peroxisome | - | POT1 | -
r_2246: acyl-CoA oxidase (cis-hexadec-7-enoyl-CoA) | oxygen + cis-hexadec-7-enoyl-CoA => hydrogen peroxide + trans-2,cis-7-hexadecadienoyl-CoA | peroxisome | - | POX1 | -
r_2293: acetyl-CoA C-acyltransferase (cis-tetradec-5-enoyl-CoA) | CoA + 3-oxo-cis-hexadec-7-enoyl-CoA => acetyl-CoA + cis-tetradec-5-enoyl-CoA | peroxisome | - | POT1 | -
r_2247: acyl-CoA oxidase (cis-tetradec-5-enoyl-CoA) | oxygen + cis-tetradec-5-enoyl-CoA => hydrogen peroxide + trans-2,cis-5-tetradecadienoyl-CoA | peroxisome | - | POX1 | -
r_2294: acetyl-CoA C-acyltransferase (cis-dodec-3-enoyl-CoA) | CoA + 3-oxo-cis-tetradec-5-enoyl-CoA => acetyl-CoA + cis-dodec-3-enoyl-CoA | peroxisome | - | POT1 | -

Genes: POT1, POX1, TES1, OAR1, ELO1, ELO2, ELO3, IFA38, PHS1, TSC13, OLE1